# Cell cycle - Caulobacter - Sphingopyxis macrogoltabida EY-1
KEGG pathway smag04112
Organism: Sphingopyxis macrogoltabida EY-1 (Prokaryotes > Bacteria > Alphaproteobacteria > Sphingopyxis)
Derived from the reference map by orthology, which does not show that the pathway is active here.
Class: Cellular Processes > Cell growth and death

## Interactions and regulation (reference wiring, genes placed by orthology)
  AN936_00015 [dnaA] induces expression of AN936_06840 [dnaB].
  AN936_10270 [lon] inhibits AN936_09805 [ccrM].
  The complex of clpP + AN936_16515 [clpX] inhibits AN936_17315 [ctrA].
  The complex of clpP + AN936_16515 [clpX] inhibits AN936_09465 [cpdR].
  AN936_17315 [ctrA] induces expression of AN936_20875 [divK], AN936_12610 [ftsQ], AN936_12600 [ftsZ], AN936_12605 [ftsA], AN936_12635 [ftsW], AN936_12630 [murG], AN936_09805 [ccrM] and AN936_15905 [flp]/AN936_15910 [flp].
  AN936_20875 [divK] inhibits AN936_11755 [cckA].
  AN936_11755 [cckA] activates AN936_11830 [chpT] by phosphorylation.
  AN936_11830 [chpT] activates AN936_17315 [ctrA] by phosphorylation.
  AN936_11830 [chpT] inhibits AN936_09465 [cpdR] by phosphorylation.

## Genes
  AN936_10270: DNA-binding protein [K01338; EC 3.4.21.53]
  clpP (AN936_16510): Clp protease [K01358; EC 3.4.21.92]
  AN936_00015: chromosomal replication initiator DnaA [K02313]
  AN936_06840: replicative DNA helicase [K02314; EC 5.6.2.3]
  AN936_12630: UDP-diphospho-muramoylpentapeptide beta-N-acetylglucosaminyltransferase [K02563; EC 2.4.1.227]
  AN936_15905: hypothetical protein [K02651]
  AN936_15910: hypothetical protein [K02651]
  AN936_12600: cell division protein FtsZ [K03531]
  AN936_16515: ATP-dependent Clp protease ATP-binding subunit ClpX [K03544]
  AN936_12635: cell division protein FtsW [K03588; EC 2.4.99.28]
  AN936_12610: cell division protein FtsQ [K03589]
  AN936_12605: cell division protein FtsA [K03590]
  AN936_20875: chemotaxis protein CheY [K11443]
  AN936_04295: RIP metalloprotease RseP [K11749; EC 3.4.24.-]
  AN936_09805: modification methylase [K13581; EC 2.1.1.72]
  AN936_17315: chemotaxis protein CheY [K13584]
  AN936_11755: histidine kinase [K13587; EC 2.7.13.3]
  AN936_11830: histidine phosphotransferase [K13588]
  AN936_09465: response regulator [K13589]
